Reactions with no subsystem in [Bacteroides] sp. CAG:927 (metagenomic species pangenome msp_0710) (part 1 of 3)
Subsystem of Gut microbiome atlas model msp_0710, a genome-scale metabolic model of [Bacteroides] sp. CAG:927 (metagenomic species pangenome msp_0710). It holds 485 reactions.

reaction | equation | compartment | EC | gene rule | PMID
Raffinose:raffinose alpha-D-galactosyltransferase | 2 Melitose <-> Sucrose + 1F-alpha-D-Galactosylraffinose | cytosol | 2.4.1.166 | - | -
NADH:hydrogen-peroxide oxidoreductase | NADH + H2O2 + H+ -> 2 H2O + NAD | cytosol | 1.11.1.1 | - | -
Triphosphate phosphohydrolase | Phosphate + PPi -> H2O + Triphosphate | cytosol | 3.6.1.25, 3.6.1.1 | - | -
adenylate kinase (Inorganic triphosphate) | AMP + H+ + Triphosphate <-> ADP + PPi | cytosol | 2.7.4.3 | - | -
(S)-Lactate adenylohydrolase | H2O + P1,P2-Bis(5'-adenosyl) triphosphate <-> ADP + AMP | cytosol | 3.6.1.29 | - | -
Adenosine 3',5'-bisphosphate 3'(2')-phosphohydrolase | H2O + Adenosine 3-5-bisphosphate -> Phosphate + AMP + H+ | cytosol | 3.1.3.7 | - | -
S-Adenosyl-L-homocysteine aminohydrolase | NH3 + S-Inosyl-L-homocysteine -> H2O + S-Adenosyl-homocysteine + H+ | cytosol | 3.5.4.28 | - | -
uroporphyrinogen methyltransferase | 2 S-Adenosyl-L-methionine + UroporphyrinogenIII <-> 2 S-Adenosyl-homocysteine + 4 H+ + Sirohydrochlorin | cytosol | 2.1.1.107 | - | -
sirohydrochlorin ferrochelatase | Fe2+ + Sirohydrochlorin <-> 2 H+ + Siroheme | cytosol | - | - | -
Biomass_Bacteria | 54.613 H2O + 59.98 ATP + 0.001787 NAD + 4.5e-05 NADH + 0.000335 NADPH + 0.000112 NADP + 0.000168 CoA + 0.01128 NH3 + 0.000223 FAD + 0.000223 Pyridoxal phosphate + 0.000223 S-Adenosyl-L-methionine + 0.000279 Acetyl-CoA + 0.2557 L-Glutamate + 0.000223 Heme + 0.003008 Mn2+ + 0.5953 Glycine + 0.003008 Zn2+ + 0.4991 L-Alanine + 0.2091 GTP + 0.3334 L-Lysine + 0.2342 L-Aspartate + 0.000223 GSH + 0.00376 Sulfate + 0.2874 L-Arginine + 0.1298 CTP + 0.2557 L-Glutamine + 0.2097 L-Serine + 0.000223 TPP + 0.003008 Cu2+ + 0.1493 L-Methionine + 0.1401 UTP + 0.004512 Ca2+ + 0.05523 L-Tryptophan + 0.18 L-Phenylalanine + 0.134 L-Tyrosine + 3.1e-05 Malonyl-CoA + 9.8e-05 Succinyl-CoA + 0.08899 L-Cysteine + 0.000223 Tetrahydrofolate + 0.004512 Cl- + 0.4378 L-Leucine + 0.02481 dATP + 0.03327 Putrescine + 0.0921 L-Histidine + 0.000223 5-10-Methylenetetrahydrofolate + 0.2148 L-Proline + 0.2342 L-Asparagine + 0.003008 Co2+ + 0.4119 L-Valine + 0.2465 L-Threonine + 0.000223 10-Formyltetrahydrofolate + 0.000223 Chorismate + 0.000223 Riboflavin + 0.02561 dGTP + 0.007519 Mg + 0.006744 Spermidine + 0.2823 L-Isoleucine + 0.000223 5-Methyltetrahydrofolate + 0.02561 dCTP + 0.02481 TTP + 0.000223 Siroheme + 5.5e-05 Bactoprenyl diphosphate + 0.006767 Fe2+ + 0.006767 fe3 + 0.001345 two linked disacharide tripeptide murein units (uncrosslinked, middle of chain) + 0.000605 two disacharide linked murein units, tripeptide crosslinked tetrapeptide (A2pm->D-ala) (middle of chain) + 0.005381 two linked disacharide tetrapeptide murein units (uncrosslinked, middle of chain) + 0.005448 two disacharide linked murein units, tetrapeptide corsslinked tetrapeptide (A2pm->D-ala) (middle of chain) + 0.000673 three disacharide linked murein units (tetrapeptide crosslinked tetrapeptide (A2pm->D-ala) & tetrapeptide corsslinked tetrapeptide (A2pm->D-ala)) (middle of chain) -> 59.81 ADP + 58.8062 Phosphate + 0.7498 PPi + 59.81 H+ + Biomass | cytosol | - | - | -
D-Mannitol-1-phosphate:NAD+ 5-oxidoreductase | NAD + D-mannitol-1-phosphate <-> NADH + H+ + D-fructose-6-phosphate | cytosol | 1.1.1.17 | - | -
Pyrophosphate:D-fructose-6-phosphate 1-phosphotransferase | PPi + D-fructose-6-phosphate -> Phosphate + H+ + D-fructose-1,6-bisphosphate | cytosol | 2.7.1.90 | - | -
CTP:D-fructose-6-phosphate 1-phosphotransferase | CTP + D-fructose-6-phosphate -> CDP + D-fructose-1,6-bisphosphate | cytosol | 2.7.1.11 | - | -
CTP:pyruvate O2-phosphotransferase | Phosphoenolpyruvate + CDP -> Pyruvate + CTP | cytosol | 2.7.1.40 | - | -
Cystathionine L-homocysteine-lyase (deaminating) | H2O + Cystathionine <-> NH3 + Pyruvate + Homocysteine | cytosol | 4.4.1.8 | - | -
2-Acetolactate pyruvate-lyase (carboxylating) | TPP + ALCTT <-> Pyruvate + 2-Hydroxyethyl-ThPP | cytosol | 2.2.1.6 | - | -
rxn05938 | CoA + Pyruvate + Oxidizedferredoxin -> CO2 + Acetyl-CoA + H+ + Reducedferredoxin | cytosol | 1.2.7.1 | - | -
Acetyl-CoA:maltose O-acetyltransferase | Acetyl-CoA + Maltose -> CoA + Acetyl-maltose | cytosol | 2.3.1.79 | - | -
Acetyl-CoA:kanamycin-B N6'-acetyltransferase | Acetyl-CoA + Bekanamycin -> CoA + H+ + N6'-Acetylkanamycin-B | cytosol | 2.3.1.82 | - | -
Acetyl-CoA:chloramphenicol O3-acetyltransferase | Acetyl-CoA + Chloramphenicol -> CoA + Chloramphenicol 3-acetate | cytosol | 2.3.1.28 | - | -
Acyl-CoA:beta-D-galactoside 6-acetyltransferase | Acetyl-CoA + beta-D-Galactoside -> CoA + 6-Acetyl-beta-D-galactoside | cytosol | 2.3.1.18 | - | -
Acetyl-CoA:carbon-dioxide ligase (ADP-forming) | Acetyl-CoA + Carboxybiotin-carboxyl-carrier protein -> Malonyl-CoA + Holo-[carboxylase] | cytosol | 6.4.1.2 | - | -
biotin-carboxyl-carrier-protein:carbon-dioxide ligase (ADP-forming) | ATP + H2CO3 + Holo-[carboxylase] <-> ADP + Phosphate + H+ + Carboxybiotin-carboxyl-carrier protein | cytosol | 6.3.4.14 | - | -
Acetyl-CoA:heparan-alpha-D-glucosaminide N-acetyltransferase | Acetyl-CoA + Heparan sulfate alpha-D-glucosaminide <-> CoA + Heparan sulfate N-acetyl-alpha-D-glucosaminide | cytosol | 2.3.1.78 | - | -
D-glucose O-acetyltransferase | Acetyl-CoA + D-Glucose -> CoA + 6-Acetyl-D-glucose | cytosol | 2.3.1.79 | - | -
Spermidine acetyltransferase (N8) | Acetyl-CoA + Spermidine -> CoA + H+ + N8-Acetylspermidine | cytosol | 2.3.1.57 | - | -
Spermidine acetyltransferase (spermine) | 2 Acetyl-CoA + Spermine -> 2 CoA + 2 H+ + N1,N12-Diacetylspermine | cytosol | 2.3.1.57 | - | -
Ferredoxin:NADP+ oxidoreductase | NADP + H+ + Reducedferredoxin <-> NADPH + Oxidizedferredoxin | cytosol | 1.18.1.2 | - | -
2-oxoglutarate synthase (rev) | CO2 + H+ + Succinyl-CoA + Reducedferredoxin <-> CoA + 2-Oxoglutarate + Oxidizedferredoxin | cytosol | 1.2.7.3 | - | -
4-Hydroxy-L-glutamate:2-oxoglutarate aminotransferase | 2-Oxoglutarate + 4-Hydroxy-L-glutamate <-> L-Glutamate + 4-Hydroxy-2-oxoglutarate | cytosol | 2.6.1.23, 2.6.1.1 | - | -
10-Formyltetrahydrofolate:L-glutamate ligase (ADP-forming) | ATP + L-Glutamate + 10-Formyltetrahydrofolate -> ADP + Phosphate + H+ + 10-Formyl-THF-L-glutamate | cytosol | 6.3.2.12, 6.3.2.17 | - | -
10-Formyltetrahydrofolyl L-glutamate:L-glutamate gamma-ligase | ATP + L-Glutamate + 10-Formyl-THF-L-glutamate -> ADP + Phosphate + H+ + 10-Formyl-THF-polyglutamate | cytosol | 6.3.2.17 | - | -
Oxalosuccinate:NADP+ oxidoreductase (decarboxylating) | NADPH + CO2 + 2-Oxoglutarate -> NADP + 2 H+ + Oxalosuccinate | cytosol | 1.1.1.42 | - | -
rxn11732 | NADH + 2-Oxoglutarate + H+ -> NAD + 2-Hydroxyglutarate | cytosol | 1.1.1.95 | - | -
2-oxobutanoate:ferredoxin 2-oxidoreductase (CoA-propionylating) | CoA + 2-Oxobutyrate + Oxidizedferredoxin <-> CO2 + H+ + Propionyl-CoA + Reducedferredoxin | cytosol | 1.2.7.1, 1.2.7.2 | - | -
PDH2 | CoA + Pyruvate + FMN + H+ -> CO2 + Acetyl-CoA + FMNH2 | cytosol | 1.2.7.1 | - | -
TMDSf | 5-10-Methylenetetrahydrofolate + dUMP + FMNH2 <-> FMN + Tetrahydrofolate + dTMP | cytosol | 2.1.1.45 | - | -
5,6,7,8-Tetrahydrofolate:NAD+ oxidoreductase | NAD + Tetrahydrofolate -> NADH + 3 H+ + Folate | cytosol | 1.5.1.3 | - | -
5,6,7,8-Tetrahydrofolate:NADP+ oxidoreductase | NADP + Tetrahydrofolate -> NADPH + 3 H+ + Folate | cytosol | 1.5.1.3 | - | -
glycine-cleavage system (lipoamide) irreversible, mitochondrial | Tetrahydrofolate + S-aminomethyldihydrolipoamide <-> NH3 + 5-10-Methylenetetrahydrofolate + Dihydrolipoamide | cytosol | 2.1.2.10 | - | -
5-Methyltetrahyfrofolate:(acceptor) oxidoreductase | 5-10-Methylenetetrahydrofolate + FADH2 <-> FAD + 5-Methyltetrahydrofolate | cytosol | 1.5.1.20, 1.7.99.5 | - | -
Dihydrolipoamide:NAD+ oxidoreductase | NAD + Dihydrolipoamide <-> NADH + H+ + Lipoamide | cytosol | 1.8.1.4 | - | -
glycine-cleavage complex (lipoamide), mitochondrial | Glycine + H+ + Lipoamide <-> CO2 + S-aminomethyldihydrolipoamide | cytosol | 1.4.4.2 | - | -
rxn90004 | Pyruvate + dCTP <-> Phosphoenolpyruvate + dCDP | cytosol | 2.7.1.40 | - | -
UTP:pyruvate O2-phosphotransferase | UDP + Phosphoenolpyruvate -> Pyruvate + UTP | cytosol | 2.7.1.40 | - | -
rxn90005 | Pyruvate + TTP <-> Phosphoenolpyruvate + dTDP | cytosol | 2.7.1.40 | - | -
ITP:pyruvate O2-phosphotransferase | Phosphoenolpyruvate + IDP -> Pyruvate + ITP | cytosol | 2.7.1.40 | - | -
ITP:D-fructose-6-phosphate 1-phosphotransferase | ITP + D-fructose-6-phosphate -> IDP + D-fructose-1,6-bisphosphate | cytosol | 2.7.1.11 | - | -
adentylate kinase (ITP) | AMP + ITP <-> ADP + IDP | cytosol | 2.7.4.3 | - | -
ITP:Sedoheptulose 7-phosphate 1-phosphotransferase | ITP + Sedoheptulose7-phosphate -> IDP + Sedoheptulose 1,7-bisphosphate | cytosol | 2.7.1.11 | - | -
UTP:D-fructose-6-phosphate 1-phosphotransferase | UTP + D-fructose-6-phosphate -> UDP + D-fructose-1,6-bisphosphate | cytosol | 2.7.1.11 | - | -
UTP:Sedoheptulose 7-phosphate 1-phosphotransferase | UTP + Sedoheptulose7-phosphate -> UDP + Sedoheptulose 1,7-bisphosphate | cytosol | 2.7.1.11 | - | -
UDP-N-acetylglucosamine diphosphorylase | UTP + N-Acetyl-D-glucosamine1-phosphate <-> PPi + UDP-N-acetyl-D-galactosamine | cytosol | 2.7.7.23 | - | -
UDP-N-acetyl-D-galactosamine:D-glucuronyl-N-acetyl-1,3-beta-D- | UDP-N-acetyl-D-galactosamine + D-Glucuronyl-N-acetyl-1,3-beta-D-galactosaminylproteoglycan <-> UDP + N-Acetyl-beta-D-galactosaminyl-1,4-beta-D-glucuronyl-N-acetyl-1,3- beta-D-galactosaminylproteoglycan | cytosol | 2.4.1.175 | - | -
UDP-N-acetyl-D-galactosamine pyrophosphohydrolase (periplasm) | H2O + UDP-N-acetyl-D-galactosamine -> UMP + N-Acetyl-D-galactosamine 1-phosphate | cytosol | 3.6.1.45 | - | -
UDPMurAc(oyl-L-Ala-D-gamma-Glu-L-Lys-D-Ala-D-Ala):undecaprenyl- | Undecaprenylphosphate + UDP-N-acetylmuramoyl-L-alanyl-D-glutamyl-L-lysyl-D-alanyl-D-alanine <-> UMP + N-acetylmuramoyl-L-alanyl-D-glutamyl-L-lysyl-D-alanyl-D-alanine-diphosphoundecaprenol | cytosol | 2.7.8.13 | - | -
UDP-N-acetylglucosamine-N-acetylmuramyl-(pentapeptide)pyrophosphoryl-undecaprenol N-acetylglucosamine transferase | UDP-N-acetylglucosamine + N-acetylmuramoyl-L-alanyl-D-glutamyl-L-lysyl-D-alanyl-D-alanine-diphosphoundecaprenol <-> UDP + Undecaprenyl-diphospho-N-acetylmuramoyl-(N-acetylglucosamine)-L-alanyl-D-glutamyl-L-lysyl-D-alanyl-D-alanine | cytosol | 2.4.1.227 | - | -
Undecaprenyl-diphospho-N-acetylmuramoyl-(N-acetylglucosamine)- | ATP + NH3 + Undecaprenyl-diphospho-N-acetylmuramoyl-(N-acetylglucosamine)-L-alanyl-D-glutamyl-L-lysyl-D-alanyl-D-alanine -> ADP + Phosphate + H+ + Undecaprenyl-diphospho-N-acetylmuramoyl-(N-acetylglucosamine)-L-alanyl-D-glutaminyl-L-lysyl-D-alanyl-D-alanine | cytosol | 6.3.1.2 | - | -
N-acetyl-D-galactosamine 1-phosphatase (periplasm) | H2O + N-Acetyl-D-galactosamine 1-phosphate -> Phosphate + H+ + N-Acetyl-D-chondrosamine | cytosol | 3.1.3.10 | - | -
(S)-2-Aceto-2-hydroxybutanoate pyruvate-lyase (carboxylating) | 2-Oxobutyrate + 2-Hydroxyethyl-ThPP -> TPP + 2-Aceto-2-hydroxybutanoate | cytosol | 2.2.1.6 | - | -
D-xylulose-5-phosphate:thiamin diphosphate | TPP + D-Xylulose5-phosphate <-> Glyceraldehyde3-phosphate + 2-(1,2-Dihydroxyethyl)-TPP | cytosol | 2.2.1.1, 2.2.1.3 | - | -
D-Sedoheptulose-7-phosphate:thiamin diphosphate | TPP + Sedoheptulose7-phosphate <-> ribose-5-phosphate + 2-(1,2-Dihydroxyethyl)-TPP | cytosol | 2.2.1.1 | - | -
CTP:Sedoheptulose 7-phosphate 1-phosphotransferase | CTP + Sedoheptulose7-phosphate -> CDP + Sedoheptulose 1,7-bisphosphate | cytosol | 2.7.1.11 | - | -
CTP:N-acylneuraminate cytidylyltransferase | CTP + N-Acylneuraminate -> PPi + CMP-N-acylneuraminate | cytosol | 2.7.7.43 | - | -
CDP-diacylglycerol synthetase (n-C12:0) | CTP + 1,2-didodecanoyl-sn-glycerol 3-phosphate <-> PPi + CDP-1,2-didodecanoylglycerol | cytosol | 2.7.7.41 | - | -
Phosphatidylserine syntase (n-C12:0) | L-Serine + CDP-1,2-didodecanoylglycerol -> CMP + H+ + phosphatidylserine didodecanoyl | cytosol | 2.7.8.8 | - | -
Phosphatidylserine decarboxylase (n-C12:0) | 2 H+ + phosphatidylserine didodecanoyl <-> CO2 + phosphatidylethanolamine didodecanoyl | cytosol | 4.1.1.65 | - | -
Phospholipase A1 (phosphatidylethanolamine, n-C12:0) (periplasm) | H2O + phosphatidylethanolamine didodecanoyl -> H+ + ddca + 2-Acyl-sn-glycero-3-phosphoethanolamine dodecanoyl | cytosol | 3.1.1.32 | - | -
fatty-acid-CoA ligase (dodecanoate transport via vectoral Co-A coupling) | ATP + CoA + H+ + ddca -> PPi + AMP + Lauroyl-CoA | cytosol | 6.2.1.3 | - | -
Lysophospholipase L2 (2-acylglycerophosphoethanolamine, n-C12:0) | H2O + 2-Acyl-sn-glycero-3-phosphoethanolamine dodecanoyl -> H+ + Glycerophosphoethanolamine + ddca | cytosol | 3.1.1.5 | - | -
Phospholipase A2 (phosphatidylethanolamine, n-C12:0) (periplasm) | H2O + phosphatidylethanolamine didodecanoyl -> H+ + ddca + 1-Acyl-sn-glycero-3-phosphoethanolamine dodecanoyl | cytosol | 3.1.1.4 | - | -
Lysophospholipase L1 (2-acylglycerophosphoethanolamine, n-C12:0) (periplasm) | H2O + 1-Acyl-sn-glycero-3-phosphoethanolamine dodecanoyl -> H+ + Glycerophosphoethanolamine + ddca | cytosol | 3.1.1.5 | - | -
CDP-diacylglycerol synthetase (n-C14:0) | CTP + 1,2-ditetradecanoyl-sn-glycerol 3-phosphate <-> PPi + CDP-1,2-ditetradecanoylglycerol | cytosol | 2.7.7.41 | - | -
Phosphatidylserine syntase (n-C14:0) | L-Serine + CDP-1,2-ditetradecanoylglycerol -> CMP + H+ + phosphatidylserine ditetradecanoyl | cytosol | 2.7.8.8 | - | -
Phosphatidylserine decarboxylase (n-C14:0) | 2 H+ + phosphatidylserine ditetradecanoyl <-> CO2 + phosphatidylethanolamine ditetradecanoyl | cytosol | 4.1.1.65 | - | -
Phospholipase A1 (phosphatidylethanolamine, n-C14:0) (periplasm) | H2O + phosphatidylethanolamine ditetradecanoyl -> H+ + Myristic acid + 2-Acyl-sn-glycero-3-phosphoethanolamine tetradecanoyl | cytosol | 3.1.1.32 | - | -
Lysophospholipase L2 (2-acylglycerophosphoethanolamine, n-C14:0) | H2O + 2-Acyl-sn-glycero-3-phosphoethanolamine tetradecanoyl -> H+ + Glycerophosphoethanolamine + Myristic acid | cytosol | 3.1.1.5 | - | -
Phospholipase A2 (phosphatidylethanolamine, n-C14:0) (periplasm) | H2O + phosphatidylethanolamine ditetradecanoyl -> H+ + Myristic acid + 1-Acyl-sn-glycero-3-phosphoethanolamine tetradecanoyl | cytosol | 3.1.1.4 | - | -
Lysophospholipase L1 (2-acylglycerophosphoethanolamine, n-C14:0) (periplasm) | H2O + 1-Acyl-sn-glycero-3-phosphoethanolamine tetradecanoyl -> H+ + Glycerophosphoethanolamine + Myristic acid | cytosol | 3.1.1.5 | - | -
CDP-diacylglycerol synthetase (n-C14:1) | CTP + 1,2-ditetradec-7-enoyl-sn-glycerol 3-phosphate <-> PPi + CDP-1,2-ditetradec-7-enoylglycerol | cytosol | 2.7.7.41 | - | -
Phosphatidylserine syntase (n-C14:1) | L-Serine + CDP-1,2-ditetradec-7-enoylglycerol -> CMP + H+ + phosphatidylserine ditetradec-7-enoyl | cytosol | 2.7.8.8 | - | -
Phosphatidylserine decarboxylase (n-C14:1) | 2 H+ + phosphatidylserine ditetradec-7-enoyl <-> CO2 + phosphatidylethanolamine ditetradec-7-enoyl | cytosol | 4.1.1.65 | - | -
Phospholipase A1 (phosphatidylethanolamine, n-C14:1) (periplasm) | H2O + phosphatidylethanolamine ditetradec-7-enoyl -> H+ + tetradecenoate + 2-Acyl-sn-glycero-3-phosphoethanolamine tetradec-7-enoyl | cytosol | 3.1.1.32 | - | -
fatty-acid-CoA ligase (tetradecenoate transport via vectoral Co-A coupling) | ATP + CoA + H+ + tetradecenoate -> PPi + AMP + Tetradecenoyl-CoA | cytosol | 6.2.1.3 | - | -
Lysophospholipase L2 (2-acylglycerophosphoethanolamine, n-C14:1) | H2O + 2-Acyl-sn-glycero-3-phosphoethanolamine tetradec-7-enoyl -> H+ + Glycerophosphoethanolamine + tetradecenoate | cytosol | 3.1.1.5 | - | -
Phospholipase A2 (phosphatidylethanolamine, n-C14:1) (periplasm) | H2O + phosphatidylethanolamine ditetradec-7-enoyl -> H+ + tetradecenoate + 1-Acyl-sn-glycero-3-phosphoethanolamine tetradec-7-enoyl | cytosol | 3.1.1.4 | - | -
Lysophospholipase L1 (2-acylglycerophosphoethanolamine, n-C14:1) (periplasm) | H2O + 1-Acyl-sn-glycero-3-phosphoethanolamine tetradec-7-enoyl -> H+ + Glycerophosphoethanolamine + tetradecenoate | cytosol | 3.1.1.5 | - | -
CDP-diacylglycerol synthetase (n-C16:0) | CTP + 1,2-dihexadecanoyl-sn-glycerol 3-phosphate <-> PPi + CDP-1,2-dihexadecanoylglycerol | cytosol | 2.7.7.41 | - | -
Phosphatidylserine syntase (n-C16:0) | L-Serine + CDP-1,2-dihexadecanoylglycerol -> CMP + H+ + phosphatidylserine dihexadecanoyl | cytosol | 2.7.8.8 | - | -
Phosphatidylserine decarboxylase (n-C16:0) | 2 H+ + phosphatidylserine dihexadecanoyl <-> CO2 + phosphatidylethanolamine dihexadecanoyl | cytosol | 4.1.1.65 | - | -
Phospholipase A1 (phosphatidylethanolamine, n-C16:0) (periplasm) | H2O + phosphatidylethanolamine dihexadecanoyl -> H+ + Palmitate + 2-Acyl-sn-glycero-3-phosphoethanolamine (n-C16:0) | cytosol | 3.1.1.32 | - | -
Lysophospholipase L2 (2-acylglycerophosphoethanolamine, n-C16:0) | H2O + 2-Acyl-sn-glycero-3-phosphoethanolamine (n-C16:0) -> H+ + Palmitate + Glycerophosphoethanolamine | cytosol | 3.1.1.5 | - | -
Phospholipase A2 (phosphatidylethanolamine, n-C16:0) (periplasm) | H2O + phosphatidylethanolamine dihexadecanoyl -> H+ + Palmitate + 1-Acyl-sn-glycero-3-phosphoethanolamine hexadecanoyl | cytosol | 3.1.1.4 | - | -
Lysophospholipase L1 (2-acylglycerophosphoethanolamine, n-C16:0) (periplasm) | H2O + 1-Acyl-sn-glycero-3-phosphoethanolamine hexadecanoyl -> H+ + Palmitate + Glycerophosphoethanolamine | cytosol | 3.1.1.5 | - | -
CDP-diacylglycerol synthetase (n-C16:1) | CTP + 1,2-dihexadec-9-enoyl-sn-glycerol 3-phosphate <-> PPi + CDP-1,2-dihexadec-9-enoylglycerol | cytosol | 2.7.7.41 | - | -
Phosphatidylserine syntase (n-C16:1) | L-Serine + CDP-1,2-dihexadec-9-enoylglycerol -> CMP + H+ + phosphatidylserine dihexadec-9-enoyl | cytosol | 2.7.8.8 | - | -
Phosphatidylserine decarboxylase (n-C16:1) | 2 H+ + phosphatidylserine dihexadec-9-enoyl <-> CO2 + phosphatidylethanolamine dihexadec-9enoyl | cytosol | 4.1.1.65 | - | -
Phospholipase A1 (phosphatidylethanolamine, n-C16:1) (periplasm) | H2O + phosphatidylethanolamine dihexadec-9enoyl -> H+ + hexadecenoate + 2-Acyl-sn-glycero-3-phosphoethanolamine hexadec-9-enoyl | cytosol | 3.1.1.32 | - | -
fatty-acid-CoA ligase (hexadecenoate transport via vectoral Co-A coupling) | ATP + CoA + H+ + hexadecenoate -> PPi + AMP + Hexadecenoyl-CoA | cytosol | 6.2.1.3 | - | -
Lysophospholipase L2 (2-acylglycerophosphoethanolamine, n-C16:1) | H2O + 2-Acyl-sn-glycero-3-phosphoethanolamine hexadec-9-enoyl -> H+ + Glycerophosphoethanolamine + hexadecenoate | cytosol | 3.1.1.5 | - | -
Phospholipase A2 (phosphatidylethanolamine, n-C16:1) (periplasm) | H2O + phosphatidylethanolamine dihexadec-9enoyl -> H+ + hexadecenoate + 1-Acyl-sn-glycero-3-phosphoethanolamine hexadec-9-enoyl | cytosol | 3.1.1.4 | - | -
Lysophospholipase L1 (2-acylglycerophosphoethanolamine, n-C16:1) (periplasm) | H2O + 1-Acyl-sn-glycero-3-phosphoethanolamine hexadec-9-enoyl -> H+ + Glycerophosphoethanolamine + hexadecenoate | cytosol | 3.1.1.5 | - | -
CDP-diacylglycerol synthetase (n-C18:0) | CTP + 1,2-dioctadecanoyl-sn-glycerol 3-phosphate <-> PPi + CDP-1,2-dioctadecanoylglycerol | cytosol | 2.7.7.41 | - | -
Phosphatidylserine syntase (n-C18:0) | L-Serine + CDP-1,2-dioctadecanoylglycerol -> CMP + H+ + phosphatidylserine dioctadecanoyl | cytosol | 2.7.8.8 | - | -
Phosphatidylserine decarboxylase (n-C18:0) | 2 H+ + phosphatidylserine dioctadecanoyl <-> CO2 + phosphatidylethanolamine dioctadecanoyl | cytosol | 4.1.1.65 | - | -
Phospholipase A1 (phosphatidylethanolamine, n-C18:0) (periplasm) | H2O + phosphatidylethanolamine dioctadecanoyl -> H+ + ocdca + 2-Acyl-sn-glycero-3-phosphoethanolamine (n-C18:0) | cytosol | 3.1.1.32 | - | -
fatty-acid-CoA ligase (octadecanoate transport via vectoral Co-A coupling) | ATP + CoA + H+ + ocdca -> PPi + AMP + strcoa | cytosol | 6.2.1.3 | - | -
stearoyl-1-acylglycerol-3-phosphate O-acyltransferase | strcoa + 1-octadecanoyl-sn-glycerol 3-phosphate -> CoA + 1,2-dioctadecanoyl-sn-glycerol 3-phosphate | cytosol | 2.3.1.51 | - | -
Phospholipase A1 (phosphatidate, n-C18:0) (periplasm) | H2O + 1,2-dioctadecanoyl-sn-glycerol 3-phosphate -> H+ + ocdca + 2-octadecanoyl-sn-glycerol 3-phosphate | cytosol | 3.1.1.32 | - | -
Phospholipase A2 (phosphatidylethanolamine, n-C18:0) (periplasm) | H2O + phosphatidylethanolamine dioctadecanoyl <-> 3 H+ + ocdca + L-2-Lysophosphatidylethanolamine | cytosol | 3.1.1.4 | - | -
Lysophospholipase L1 (2-acylglycerophosphoethanolamine, n-C18:0) (periplasm) | H2O + H+ + L-2-Lysophosphatidylethanolamine -> Glycerophosphoethanolamine + ocdca | cytosol | 3.1.1.5 | - | -
Lysophospholipase L1 (2-acylglycerophosphoethanolamine, n-C18:1) (periplasm) | H2O + L-2-Lysophosphatidylethanolamine -> H+ + Glycerophosphoethanolamine + octadecenoate | cytosol | 3.1.1.5 | - | -
fatty-acid-CoA ligase (octadecenoate transport via vectoral Co-A coupling) | ATP + CoA + H+ + octadecenoate -> PPi + AMP + Octadecenoyl-CoA | cytosol | 6.2.1.3 | - | -
Lysophospholipase L2 (2-acylglycerophosphotidate, n-C18:0) | H2O + 2-octadecanoyl-sn-glycerol 3-phosphate -> H+ + Glycerol-3-phosphate + ocdca | cytosol | 3.1.1.5 | - | -
Phospholipase A2 (phosphatidate, n-C18:0) (periplasm) | H2O + 1,2-dioctadecanoyl-sn-glycerol 3-phosphate -> H+ + ocdca + 1-octadecanoyl-sn-glycerol 3-phosphate | cytosol | 3.1.1.4 | - | -
1-octadecanoyl-sn-glycerol 3-phosphate O-acyltransferase (n-C18:0) | Octadecanoyl-ACP + 1-octadecanoyl-sn-glycerol 3-phosphate -> ACP + 1,2-dioctadecanoyl-sn-glycerol 3-phosphate | cytosol | 2.3.1.51 | - | -
1-tetradec-7-enoyl-sn-glycerol 3-phosphate O-acyltransferase (n-C14:1) | Tetradecenoyl-ACP + 1-tetradec-7-enoyl-sn-glycerol 3-phosphate <-> ACP + 1,2-ditetradec-7-enoyl-sn-glycerol 3-phosphate | cytosol | 2.3.1.51 | - | -
1-octadec-7-enoyl-sn-glycerol 3-phosphate O-acyltransferase (n-C18:1) | Octadecenoyl-ACP + 1-octadec-11-enoyl-sn-glycerol 3-phosphate <-> ACP + 1,2-dioctadec-11-enoyl-sn-glycerol 3-phosphate | cytosol | 2.3.1.51 | - | -
CDP-diacylglycerol synthetase (n-C18:1) | CTP + 1,2-dioctadec-11-enoyl-sn-glycerol 3-phosphate <-> PPi + CDP-1,2-dioctadec-11-enoylglycerol | cytosol | 2.7.7.41 | - | -
Phosphatidylserine syntase (n-C18:1) | L-Serine + CDP-1,2-dioctadec-11-enoylglycerol -> CMP + H+ + phosphatidylserine dioctadec-11-enoyl | cytosol | 2.7.8.8 | - | -
Phosphatidylserine decarboxylase (n-C18:1) | 2 H+ + phosphatidylserine dioctadec-11-enoyl <-> CO2 + phosphatidylethanolamine dioctadec-11-enoyl | cytosol | 4.1.1.65 | - | -
Phospholipase A1 (phosphatidylethanolamine, n-C18:1) (periplasm) | H2O + phosphatidylethanolamine dioctadec-11-enoyl -> H+ + octadecenoate + 2-Acyl-sn-glycero-3-phosphoethanolamine octadec-11-enoyl | cytosol | 3.1.1.32 | - | -
Lysophospholipase L2 (2-acylglycerophosphoethanolamine, n-C18:1) | H2O + 2-Acyl-sn-glycero-3-phosphoethanolamine octadec-11-enoyl -> H+ + Glycerophosphoethanolamine + octadecenoate | cytosol | 3.1.1.5 | - | -
Phospholipase A2 (phosphatidylethanolamine, n-C18:1) (periplasm) | H2O + phosphatidylethanolamine dioctadec-11-enoyl -> H+ + L-2-Lysophosphatidylethanolamine + octadecenoate | cytosol | 3.1.1.4 | - | -
Phospholipase A1 (phosphatidate, n-C18:1) (periplasm) | H2O + 1,2-dioctadec-11-enoyl-sn-glycerol 3-phosphate -> H+ + octadecenoate + 2-octadec-11-enoyl-sn-glycerol 3-phosphate | cytosol | 3.1.1.32 | - | -
Lysophospholipase L2 (2-acylglycerophosphotidate, n-C18:1) | H2O + 2-octadec-11-enoyl-sn-glycerol 3-phosphate -> H+ + Glycerol-3-phosphate + octadecenoate | cytosol | 3.1.1.5 | - | -
Phospholipase A2 (phosphatidate, n-C18:1) (periplasm) | H2O + 1,2-dioctadec-11-enoyl-sn-glycerol 3-phosphate -> H+ + octadecenoate + 1-octadec-11-enoyl-sn-glycerol 3-phosphate | cytosol | 3.1.1.4 | - | -
Lysophospholipase L1 (2-acylglycerophosphotidate, n-C18:1) (periplasm) | H2O + 1-octadec-11-enoyl-sn-glycerol 3-phosphate -> H+ + Glycerol-3-phosphate + octadecenoate | cytosol | 3.1.1.5 | - | -
Phospholipase A1 (phosphatidate, n-C14:1) (periplasm) | H2O + 1,2-ditetradec-7-enoyl-sn-glycerol 3-phosphate -> H+ + tetradecenoate + 2-tetradec-7-enoyl-sn-glycerol 3-phosphate | cytosol | 3.1.1.32 | - | -
Lysophospholipase L2 (2-acylglycerophosphotidate, n-C14:1) | H2O + 2-tetradec-7-enoyl-sn-glycerol 3-phosphate -> H+ + Glycerol-3-phosphate + tetradecenoate | cytosol | 3.1.1.5 | - | -
Phospholipase A2 (phosphatidate, n-C14:1) (periplasm) | H2O + 1,2-ditetradec-7-enoyl-sn-glycerol 3-phosphate -> H+ + tetradecenoate + 1-tetradec-7-enoyl-sn-glycerol 3-phosphate | cytosol | 3.1.1.4 | - | -
Lysophospholipase L1 (2-acylglycerophosphotidate, n-C14:1) (periplasm) | H2O + 1-tetradec-7-enoyl-sn-glycerol 3-phosphate -> H+ + Glycerol-3-phosphate + tetradecenoate | cytosol | 3.1.1.5 | - | -
Lysophospholipase L1 (2-acylglycerophosphotidate, n-C18:0) (periplasm) | H2O + 1-octadecanoyl-sn-glycerol 3-phosphate -> H+ + Glycerol-3-phosphate + ocdca | cytosol | 3.1.1.5 | - | -
Lysophospholipase L2 (2-acylglycerophosphoethanolamine, n-C18:0) | H2O + 2-Acyl-sn-glycero-3-phosphoethanolamine (n-C18:0) -> H+ + Glycerophosphoethanolamine + ocdca | cytosol | 3.1.1.5 | - | -
ribonucleoside-triphosphate reductase (CTP) (flavodoxin) | CTP + flavodoxin (reduced) <-> H2O + dCTP + flavodoxin (oxidized) | cytosol | - | - | -
flavodoxin reductase (NADPH) | NADPH + H+ + flavodoxin (oxidized) <-> NADP + flavodoxin (reduced) | cytosol | 1.18.1.2 | - | -
ribonucleoside-triphosphate reductase (ATP) (flavodoxin) | ATP + flavodoxin (reduced) <-> H2O + dATP + flavodoxin (oxidized) | cytosol | - | - | -
rxn90003 | H+ + dATP + 3-Phosphoglycerate <-> dADP + 1,3-Bisphospho-D-glycerate | cytosol | 2.7.2.3 | - | -
rxn90002 | H+ + 3-Phosphoglycerate + dGTP <-> 1,3-Bisphospho-D-glycerate + dGDP | cytosol | 2.7.2.3 | - | -
phosphopantothenate-cysteine ligase | CTP + L-Cysteine + 4-phosphopantothenate -> Phosphate + H+ + CDP + (R)-4'-Phosphopantothenoyl-L-cysteine | cytosol | 6.3.2.5 | - | -
isoheptadecanoyl-phosphatidate cytidylyltransferase | CTP + 1,2-diisoheptadecanoyl-sn-glycerol 3-phosphate <-> PPi + CDP-1,2-diisoheptadecanoylglycerol | cytosol | 2.7.7.41 | - | -
isoheptadecanoyl-CDPdiacylglycerol-serine O-phosphatidyltransferase | L-Serine + CDP-1,2-diisoheptadecanoylglycerol -> CMP + H+ + Diisoheptadecanoylphosphatidylserine | cytosol | 2.7.8.8 | - | -
anteisoheptadecanoyl-phosphatidate cytidylyltransferase | CTP + 1,2-dianteisoheptadecanoyl-sn-glycerol 3-phosphate <-> PPi + CDP-1,2-dianteisoheptadecanoylglycerol | cytosol | 2.7.7.41 | - | -
anteisoheptadecanoyl-CDPdiacylglycerol-serine O-phosphatidyltransferase | L-Serine + CDP-1,2-dianteisoheptadecanoylglycerol -> CMP + H+ + Dianteisoheptadecanoylphosphatidylserine | cytosol | 2.7.8.8 | - | -
isotetradecanoyl-phosphatidate cytidylyltransferase | CTP + 1,2-diisotetradecanoyl-sn-glycerol 3-phosphate <-> PPi + CDP-1,2-diisotetradecanoylglycerol | cytosol | 2.7.7.41 | - | -
isotetradecanoyl-CDPdiacylglycerol-serine O-phosphatidyltransferase | L-Serine + CDP-1,2-diisotetradecanoylglycerol -> CMP + H+ + Diisotetradecanoylphosphatidylserine | cytosol | 2.7.8.8 | - | -
isopentadecanoyl-phosphatidate cytidylyltransferase | CTP + 1,2-diisopentadecanoyl-sn-glycerol 3-phosphate <-> PPi + CDP-1,2-diisopentadecanoylglycerol | cytosol | 2.7.7.41 | - | -
isopentadecanoyl-CDPdiacylglycerol-serine O-phosphatidyltransferase | L-Serine + CDP-1,2-diisopentadecanoylglycerol -> CMP + H+ + Diisopentadecanoylphosphatidylserine | cytosol | 2.7.8.8 | - | -
anteisopentadecanoyl-phosphatidate cytidylyltransferase | CTP + 1,2-dianteisopentadecanoyl-sn-glycerol 3-phosphate <-> PPi + CDP-1,2-dianteisopentadecanoylglycerol | cytosol | 2.7.7.41 | - | -
anteisopentadecanoyl-CDPdiacylglycerol-serine O-phosphatidyltransferase | L-Serine + CDP-1,2-dianteisopentadecanoylglycerol -> CMP + H+ + Dianteisopentadecanoylphosphatidylserine | cytosol | 2.7.8.8 | - | -
isohexadecanoyl-phosphatidate cytidylyltransferase | CTP + 1,2-diisohexadecanoyl-sn-glycerol 3-phosphate <-> PPi + CDP-1,2-diisohexadecanoylglycerol | cytosol | 2.7.7.41 | - | -